One subsystem of Skeletal Muscle ['T3(81416)'] (ACabbia/tissueModels-distance), a genome-scale metabolic model of an organism or community that the file does not name: 7 reactions and 8 genes.
The model file names no subsystems; reactions are grouped by the subsystem or pathway that their identifiers have in BiGG, VMH, KEGG or MetaCyc, so a group may be only a fragment of its pathway.

1. glucose 6-phosphate dehydrogenase, EC 1.1.1.363, 1.1.1.49
   D-glucopyranose 6-phosphate(2-) + NADP(3-) <-> 6-O-phosphonato-D-glucono-1,5-lactone(2-) + H+ + NADPH(4-)  (cytoplasm)
   Genes: HGNC:4057

2. ribose-5-phosphate isomerase, EC 5.3.1.6
   alpha-D-ribofuranose 5-phosphate <-> D-ribulose 5-phosphate(2-)  (cytoplasm)
   Genes: HGNC:10297

3. ribulose 5-phosphate 3-epimerase, EC 5.1.3.1
   D-ribulose 5-phosphate(2-) <-> D-xylulose 5-phosphate(2-)  (cytoplasm)
   Genes: HGNC:10293

4. transketolase, EC 2.2.1.1
   alpha-D-ribofuranose 5-phosphate + D-xylulose 5-phosphate(2-) <-> glyceraldehyde 3-phosphate(2-) + sedoheptulose 7-phosphate(2-)  (cytoplasm)
   Genes: HGNC:11834 or HGNC:11835 or HGNC:25313

5. transaldolase, EC 2.2.1.2
   glyceraldehyde 3-phosphate(2-) + sedoheptulose 7-phosphate(2-) <-> D-erythrose 4-phosphate(2-) + D-fructose 6-phosphate(2-)  (cytoplasm)
   Genes: HGNC:11559

6. transketolase, EC 2.2.1.1
   D-erythrose 4-phosphate(2-) + D-xylulose 5-phosphate(2-) <-> D-fructose 6-phosphate(2-) + glyceraldehyde 3-phosphate(2-)  (cytoplasm)
   Genes: HGNC:11834 or HGNC:11835 or HGNC:25313

7. 2-Deoxy-D-ribose 1-phosphate 1,5-phosphomutase Pentose phosphate pathway EC:5.4.2.7
   2-deoxy-D-ribofuranose 1-phosphate(2-) <-> 2-deoxy-D-ribose 5-phosphate(2-)  (cytoplasm)
   Genes: HGNC:8906

Subsystem: Pentose phosphate pathway